Genome-scale model of Yarrowia lipolytica W29 (yhong075-sketch/iyali26_gem): genome-scale metabolic model of Yarrowia lipolytica
File model_metadata_trna_ntp1_hydrolysis.xml in the GitHub repository yhong075-sketch/iyali26_gem.

The model has 2315 reactions, 1877 metabolites and 1062 genes. Metabolites by compartment: cytoplasm 729, mitochondria 286, extracellular 191, peroxisome 128, endoplasmic reticulum 103, endosomal membrane 103, lipid particle 79, Golgi apparatus 64, endosome 49, nucleus 47, mitochondrial membrane 38, vacuole 27, vacuolar membrane 17, Golgi membrane 16.

Subsystems (reactions, genes):
- Exchange: 180, 1
- Transport, extracellular: 160, 157
- Transport, mitochondrion: 118, 27
- Reactions with no subsystem: 115, 53
- Sphingolipid metabolism: 105, 16
- Fatty acid degradation: 95, 20
- Purine metabolism: 86, 58
- Inositol phosphate metabolism: 68, 33
- Pyrimidine metabolism: 64, 30
- Transport, ER membrane: 55, 0
- Transport, peroxisome: 49, 5
- Transport, ER: 48, 0
- Glycerophospholipid metabolism: 46, 30
- Steroid biosynthesis: 41, 21
- Transport, ER to Golgi: 40, 0
- Terpenoid backbone biosynthesis: 34, 9
- Fatty acid elongation: 34, 6
- Fatty acid metabolism: 32, 13
- Arginine and proline metabolism: 32, 37
- Glycine, serine and threonine metabolism: 32, 26
- Transport, nucleus: 32, 1
- Transport, vacuole: 29, 17
- Cysteine and methionine metabolism: 28, 29
- Glycerolipid metabolism: 28, 37
- Transport, lipid particle: 28, 0
- Glycolysis/Gluconeogenesis: 27, 37
- Phenylalanine, tyrosine and tryptophan biosynthesis: 26, 20
- Aminoacyl-tRNA biosynthesis: 26, 27
- Valine, leucine and isoleucine biosynthesis: 24, 13
- Transport, envelope: 24, 1
- Transport, ER membrane to lipid particle: 24, 0
- Nicotinate and nicotinamide metabolism: 19, 16
- Valine, leucine and isoleucine degradation: 19, 16
- Fatty acid biosynthesis: 18, 9
- Citrate cycle (TCA cycle): 17, 23
- Model specific: 16, 0
- Fatty Acid Biosynthesis: 16, 6
- Starch and sucrose metabolism: 15, 25
- Tryptophan metabolism: 15, 14
- Pyruvate metabolism: 14, 20
- Alanine, aspartate and glutamate metabolism: 14, 12
- One carbon pool by folate: 14, 10
- Pentose and glucuronate interconversions: 14, 16
- Glyoxylate and dicarboxylate metabolism: 14, 18
- Amino sugar and nucleotide sugar metabolism: 14, 20
- Folate biosynthesis: 13, 9
- Porphyrin and chlorophyll metabolism: 13, 14
- Pentose phosphate pathway: 13, 13
- Pantothenate and CoA biosynthesis: 12, 10
- Fructose and mannose metabolism: 12, 11
- Oxidative phosphorylation: 12, 73
- Alkane metabolism: 12, 17
- Riboflavin metabolism: 11, 15
- Propanoate metabolism: 11, 10
- N-Glycan biosynthesis: 11, 20
- Glutathione metabolism: 11, 11
- Transport, ER membrane to cell envelope: 11, 0
- Histidine metabolism: 10, 8
- Lysine biosynthesis: 9, 10
- Ubiquinone and other terpenoid-quinone biosynthesis: 9, 5
- Thiamine metabolism: 9, 10
- Transport, mitochondrial membrane: 9, 0
- Vitamin B6 metabolism: 8, 6
- Transport, Golgi membrane: 8, 1
- Sulfur metabolism: 7, 8
- Glycosylphosphatidylinositol (GPI)-anchor biosynthesis: 7, 9
- beta-Alanine metabolism: 7, 11
- Transport, vacuolar membrane: 7, 0
- Transport, ER membrane to vacuolar membrane: 7, 0
- Tyrosine metabolism: 7, 10
- Arachidonic acid metabolism: 6, 1
- Transport, mitochondrion to mitochondrial membrane: 6, 0
- Butanoate metabolism: 5, 3
- Galactose metabolism: 5, 4
- Synthesis and degradation of ketone bodies: 5, 3
- Phenylalanine metabolism: 5, 10
- Transport, Golgi: 5, 0
- Transport, ER membrane to Golgi membrane: 5, 0
- Amino acid metabolism: 5, 0
- Biotin metabolism: 4, 4
- Transport, golgi: 4, 3
- Nitrogen metabolism: 4, 1
- Transport, ER to ER membrane: 4, 0
- Transport, ER membrane to mitochondrial membrane: 4, 0
- Methane metabolism: 3, 14
- Thioredoxin: 3, 5
- Exchange and demand reactions: 3, 0
- Lysine degradation: 3, 3
- Transport,: 3, 0
- Dicarboxylic acid biosynthesis (C10DCA): 3, 7
- Dicarboxylic acid biosynthesis (C12DCA): 3, 8
- Dicarboxylic acid biosynthesis (C16DCA): 3, 7
- ATPase: 2, 14
- Fatty acid desaturation: 2, 1
- Transport, vacuolar: 2, 3
- Transport, Extracellular: 2, 1
- Other Amino Acid Metabolism: 2, 2
- Tyrosine Tryptophan and Phenylalanine Metabolism: 2, 1
- Transport, Peroxisomal: 2, 0
- Transport: 2, 0
- Maintenance: 1, 1
- Diphtamide biosynthesis: 1, 1
- C5-branched dibasic acid metabolism: 1, 2
- Cysteine and methionine metabolism, one carbon pool by folate: 1, 1
- Carbon metabolism: 1, 1
- Taurine and hypotaurine metabolism: 1, 1
- Polyprenyl biosynthesis: 1, 1
- Transport, ER membrane to nucleus: 1, 0
- Carbohydrate metabolism: 1, 0
- Transport, Endoplasmic reticulum: 1, 0
- Nitrogen Metabolism: 1, 2
- Pyruvate Metabolism: 1, 1
- D-Limonene synthase: 1, 0

Biomass reaction yeast 5 biomass pseudoreaction: 0.00180976 H2O + 8.179e-06 L-glutamate + 1.52593e-06 L-methionine + 1.55645e-06 AMP + 1.09562e-07 dAMP + 1.55645e-06 GMP + 1.52593e-06 CMP + 1.08952e-05 L-alanine + 8.179e-06 L-glutamine + 0.00180976 ATP + 2.04475e-06 UMP + 5.24921e-06 L-aspartate + 9.91857e-06 L-glycine + 7.14137e-07 trehalose + 4.15054e-06 L-arginine + 5.24921e-06 L-asparagine + 7.75174e-06 L-serine + 1.30925e-06 L-cysteine + 7.41604e-08 dCMP + 7.41604e-08 dGMP + 1.09562e-07 dTMP + 1.58392e-05 glycogen + 2.2889e-06 L-histidine + 5.24921e-06 L-isoleucine + 3.93691e-06 L-proline + 6.01218e-06 L-threonine + 8.54523e-07 L-tryptophan + 7.62967e-06 L-leucine + 7.29396e-06 L-lysine + 3.47913e-06 L-phenylalanine + 2.74668e-08 riboflavin + 6.10373e-07 sulphate + 2.94505e-06 L-tyrosine + 7.8433e-06 L-valine + 3.47913e-05 (1-3)-beta-D-glucan + 2.50558e-05 mannan + 3.05187e-05 lipid => 0.00179145 H+_p+1 + 0.00180976 phosphate + 0.00180976 ADP + 3.05187e-05 biomass

Biomass reaction yeast 6 biomass pseudoreaction: 1.1348 (1-6)-beta-D-glucan [endosome] + 59.276 H2O [cytoplasm] + 0.046 AMP [cytoplasm] + 0.0036 dAMP [cytoplasm] + 0.046 GMP [cytoplasm] + 0.0447 CMP [cytoplasm] + 59.276 ATP [cytoplasm] + 0.0599 UMP [cytoplasm] + 0.4588 Ala-tRNA(Ala) [cytoplasm] + 0.0234 trehalose [cytoplasm] + 0.1607 Arg-tRNA(Arg) [cytoplasm] + 0.1017 Asn-tRNA(Asn) [cytoplasm] + 0.2975 Asp-tRNA(Asp) [cytoplasm] + 0.0066 Cys-tRNA(Cys) [cytoplasm] + 0.0024 dCMP [cytoplasm] + 0.0024 dGMP [cytoplasm] + 0.0036 dTMP [cytoplasm] + 0.5185 glycogen [cytoplasm] + 0.1054 Gln-tRNA(Gln) [cytoplasm] + 0.3018 Glu-tRNA(Glu) [cytoplasm] + 0.2904 Gly-tRNA(Gly) [cytoplasm] + 0.0663 His-tRNA(His) [cytoplasm] + 0.1927 Ile-tRNA(Ile) [cytoplasm] + 0.2964 Leu-tRNA(Leu) [cytoplasm] + 0.2862 Lys-tRNA(Lys) [cytoplasm] + 0.0507 Met-tRNA(Met) [cytoplasm] + 0.1339 Phe-tRNA(Phe) [cytoplasm] + 0.1647 Pro-tRNA(Pro) [cytoplasm] + 0.00099 riboflavin [cytoplasm] + 0.1854 Ser-tRNA(Ser) [cytoplasm] + 0.02 sulphate [cytoplasm] + 0.1914 Thr-tRNA(Thr) [cytoplasm] + 0.0284 Trp-tRNA(Trp) [cytoplasm] + 0.102 Tyr-tRNA(Tyr) [cytoplasm] + 0.2646 Val-tRNA(Val) [cytoplasm] + 1.1348 (1-3)-beta-D-glucan [cytoplasm] + 0.8079 mannan [cytoplasm] + lipid [cytoplasm] => 59.305 H+_p+1 [cytoplasm] + 58.7 phosphate [cytoplasm] + 59.276 ADP [cytoplasm] + 0.4588 tRNA(Ala) [cytoplasm] + 0.1607 tRNA(Arg) [cytoplasm] + 0.1017 tRNA(Asn) [cytoplasm] + 0.2975 tRNA(Asp) [cytoplasm] + 0.0066 tRNA(Cys) [cytoplasm] + 0.1054 tRNA(Gln) [cytoplasm] + 0.3018 tRNA(Glu) [cytoplasm] + 0.2904 tRNA(Gly) [cytoplasm] + 0.0663 tRNA(His) [cytoplasm] + 0.1927 tRNA(Ile) [cytoplasm] + 0.2964 tRNA(Leu) [cytoplasm] + 0.2862 tRNA(Lys) [cytoplasm] + 0.0507 tRNA(Met) [cytoplasm] + 0.1339 tRNA(Phe) [cytoplasm] + 0.1647 tRNA(Pro) [cytoplasm] + 0.1854 tRNA(Ser) [cytoplasm] + 0.1914 tRNA(Thr) [cytoplasm] + 0.0284 tRNA(Trp) [cytoplasm] + 0.102 tRNA(Tyr) [cytoplasm] + 0.2646 tRNA(Val) [cytoplasm] + biomass [cytoplasm]